ceramide and sphingolipid recycling and degradation (yeast) in an organism or community that the file does not name
Subsystem of C_beijerinckii_791 (DriesClose/Validation-PaRMMoSaHN), a genome-scale metabolic model of an organism or community that the file does not name. It holds 56 reactions and 6 genes.

1. 2,5-dioxopentanoate:NADP+ 5-oxidoreductase (rxn00196_c0), EC 1.2.1.26
   H2O + NADP + 2,5-Dioxopentanoate ⇌ 2 H+ + 2-Oxoglutarate + NADPH  (cytosol)
   Genes: HFBJIN_04055 or HFBJIN_10130 or HFBJIN_11770 or HFBJIN_13430 or HFBJIN_25270

2. Acetaldehyde:NAD+ oxidoreductase (rxn00506_c0), EC 1.2.1.5
   H2O + NAD + Acetaldehyde → 2 H+ + NADH + Acetate  (cytosol)
   Genes: HFBJIN_04055 or HFBJIN_10130 or HFBJIN_11770 or HFBJIN_13430 or HFBJIN_25270

3. 3-aminopropanal:NAD+ oxidoreductase (rxn00653_c0), EC 1.2.1.5
   2 H+ + NADH + beta-Alanine ⇌ H2O + NAD + 3-Aminopropanal  (cytosol)
   Genes: HFBJIN_04055 or HFBJIN_10130 or HFBJIN_11770 or HFBJIN_13430 or HFBJIN_25270

4. Butanoate:CoA ligase (AMP-forming) (rxn00873_c0), EC 6.2.1.3
   ATP + CoA + Butyrate → PPi + H+ + AMP + Butyryl-CoA  (cytosol)
   Genes: HFBJIN_10905

5. Palmitate:CoA ligase (AMP-forming) (rxn00947_c0), EC 6.2.1.3
   ATP + CoA + Palmitate → PPi + H+ + AMP + Palmitoyl-CoA  (cytosol)
   Genes: HFBJIN_10905

6. D-Glyceraldehyde:NAD+ oxidoreductase (rxn01286_c0), EC 1.2.1.3, 1.1.1.70
   H2O + NAD + D-Glyceraldehyde → 2 H+ + NADH + Glycerate  (cytosol)
   Genes: HFBJIN_04055 or HFBJIN_10130 or HFBJIN_11770 or HFBJIN_13430 or HFBJIN_25270

7. 4-Aminobutyraldehyde:NAD+ oxidoreductase (rxn01459_c0), EC 1.2.1.3, 1.1.1.70
   H2O + NADP + 4-Aminobutanal → 2 H+ + NADPH + GABA  (cytosol)
   Genes: HFBJIN_04055 or HFBJIN_10130 or HFBJIN_11770 or HFBJIN_13430 or HFBJIN_25270

8. 4-aminobutanal:NAD+ 1-oxidoreductase (rxn01851_c0), EC 1.2.1.19, 1.5.1.35
   H2O + NAD + 4-Aminobutanal → 2 H+ + NADH + GABA  (cytosol)
   Genes: HFBJIN_04055 or HFBJIN_10130 or HFBJIN_11770 or HFBJIN_13430 or HFBJIN_25270

9. Indole-3-acetaldehyde:NAD+ oxidoreductase (rxn01937_c0), EC 1.2.1.3, 1.1.1.70
   H2O + NAD + Indoleacetaldehyde ⇌ 2 H+ + NADH + Indoleacetate  (cytosol)
   Genes: HFBJIN_04055 or HFBJIN_10130 or HFBJIN_11770 or HFBJIN_13430 or HFBJIN_25270

10. 2-Propyn-1-al:NAD+ oxidoreductase (rxn02106_c0), EC 1.2.1.3, 1.1.1.70
   H2O + NAD + 2-Propyn-1-al ⇌ 2 H+ + NADH + Propynoate  (cytosol)
   Genes: HFBJIN_04055 or HFBJIN_10130 or HFBJIN_11770 or HFBJIN_13430 or HFBJIN_25270

11. D-Glucuronolactone:NAD+ oxidoreductase (rxn02122_c0), EC 1.2.1.3, 1.1.1.70
   2 H2O + NAD + Glucurone → 3 H+ + NADH + D-Glucarate  (cytosol)
   Genes: HFBJIN_04055 or HFBJIN_10130 or HFBJIN_11770 or HFBJIN_13430 or HFBJIN_25270

12. 4-Trimethylammoniobutanal:NAD+ 1-oxidoreductase (rxn02350_c0), EC 1.2.1.47
   H2O + NAD + 4-Trimethylammoniobutanal ⇌ 2 H+ + NADH + gamma-butyrobetaine  (cytosol)
   Genes: HFBJIN_04055 or HFBJIN_10130 or HFBJIN_11770 or HFBJIN_13430 or HFBJIN_25270

13. 3,4-Dihydroxyphenylacetaldehyde:NAD+ oxidoreductase (rxn02364_c0), EC 1.2.1.29
   H2O + NAD + Protocatechuatealdehyde ⇌ 2 H+ + NADH + Homoprotocatechuate  (cytosol)
   Genes: HFBJIN_04055 or HFBJIN_10130 or HFBJIN_11770 or HFBJIN_13430 or HFBJIN_25270

14. (S)-Methylmalonate semialdehyde:NAD+ oxidoreductase (rxn02729_c0), EC 1.2.1.3, 1.1.1.70
   H2O + NAD + 3-Oxo-2-methylpropanoate ⇌ 2 H+ + NADH + Methylmalonate  (cytosol)
   Genes: HFBJIN_04055 or HFBJIN_10130 or HFBJIN_11770 or HFBJIN_13430 or HFBJIN_25270

15. Imidazole acetaldehyde:NAD+ oxidoreductase (rxn02853_c0), EC 1.2.1.3, 1.1.1.70
   H2O + NAD + Imidazole acetaldehyde ⇌ 2 H+ + NADH + 4-Imidazoleacetate  (cytosol)
   Genes: HFBJIN_04055 or HFBJIN_10130 or HFBJIN_11770 or HFBJIN_13430 or HFBJIN_25270

16. 3alpha,7alpha-Dihydroxy-5beta-cholestan-26-al:NAD+ oxidoreductase (rxn03106_c0), EC 1.2.1.3, 1.1.1.70
   H2O + NAD + 3alpha,7alpha-Dihydroxy-5beta-cholestan-26-al ⇌ 2 H+ + NADH + 3alpha,7alpha-Dihydroxy-5beta-cholestanate  (cytosol)
   Genes: HFBJIN_04055 or HFBJIN_10130 or HFBJIN_11770 or HFBJIN_13430 or HFBJIN_25270

17. 3,4-Dihydroxymandelaldehyde:NAD+ oxidoreductase (rxn03335_c0), EC 1.2.1.5
   H2O + NAD + 3,4-Dihydroxymandelaldehyde ⇌ 2 H+ + NADH + Dihydroxymandelic acid  (cytosol)
   Genes: HFBJIN_04055 or HFBJIN_10130 or HFBJIN_11770 or HFBJIN_13430 or HFBJIN_25270

18. 3-Methoxy-4-hydroxyphenylglycolaldehyde:NAD+ oxidoreductase (rxn03343_c0), EC 1.2.1.5
   H2O + NAD + 3-Methoxy-4-hydroxyphenylglycolaldehyde ⇌ 2 H+ + NADH + Vanillylmandelic acid  (cytosol)
   Genes: HFBJIN_04055 or HFBJIN_10130 or HFBJIN_11770 or HFBJIN_13430 or HFBJIN_25270

19. 5-Hydroxyindoleacetaldehyde:NAD+ oxidoreductase (rxn03354_c0), EC 1.2.1.3, 1.1.1.70
   H2O + NAD + 5-Hydroxyindoleacetaldehyde ⇌ 2 H+ + NADH + 5-Hydroxyindoleacetate  (cytosol)
   Genes: HFBJIN_04055 or HFBJIN_10130 or HFBJIN_11770 or HFBJIN_13430 or HFBJIN_25270

20. N4-Acetylaminobutanal:NAD+ oxidoreductase (rxn03423_c0), EC 1.2.1.3, 1.1.1.70
   H2O + NAD + N4-Acetylaminobutanal ⇌ 2 H+ + NADH + 4-Acetamidobutanoate  (cytosol)
   Genes: HFBJIN_04055 or HFBJIN_10130 or HFBJIN_11770 or HFBJIN_13430 or HFBJIN_25270

21. Chloroacetaldehyde:NAD+ oxidoreductase (rxn03598_c0), EC 1.2.1.3, 1.1.1.70
   H2O + NAD + 2-Chloroethanal ⇌ 2 H+ + NADH + Chloroacetic acid  (cytosol)
   Genes: HFBJIN_04055 or HFBJIN_10130 or HFBJIN_11770 or HFBJIN_13430 or HFBJIN_25270

22. Aldehyde:NAD+ oxidoreductase (rxn04234_c0), EC 1.2.1.3, 1.1.1.70
   H2O + NAD + Perillaldehyde ⇌ 2 H+ + NADH + Perillic acid  (cytosol)
   Genes: HFBJIN_04055 or HFBJIN_10130 or HFBJIN_11770 or HFBJIN_13430 or HFBJIN_25270

23. FACOAL140(ISO) (rxn05247_c0), EC 6.2.1.3
   ATP + CoA + fa1 → PPi + AMP + fa1coa  (cytosol)
   Genes: HFBJIN_10905

24. FACOAL150(anteiso) (rxn05248_c0), EC 6.2.1.3
   ATP + CoA + fa4 → PPi + AMP + fa4coa  (cytosol)
   Genes: HFBJIN_10905

25. FACOAL150(ISO) (rxn05249_c0), EC 6.2.1.3
   ATP + CoA + fa3 → PPi + AMP + fa3coa  (cytosol)
   Genes: HFBJIN_10905

26. FACOAL160(ISO) (rxn05250_c0), EC 6.2.1.3
   ATP + CoA + fa6 → PPi + AMP + fa6coa  (cytosol)
   Genes: HFBJIN_10905

27. FACOAL170(anteiso) (rxn05251_c0), EC 6.2.1.3
   ATP + CoA + fa12 → PPi + AMP + fa12coa  (cytosol)
   Genes: HFBJIN_10905

28. FACOAL170(ISO) (rxn05252_c0), EC 6.2.1.3
   ATP + CoA + fa11 → PPi + AMP + fa11coa  (cytosol)
   Genes: HFBJIN_10905

29. acyl-coenzyme A ligase (rxn05736_c0), EC 6.2.1.3
   ATP + CoA + Myristic acid → PPi + H+ + AMP + Myristoyl-CoA  (cytosol)
   Genes: HFBJIN_10905

30. fatty-acid-CoA ligase (decanoate transport via vectoral Co-A coupling) (rxn08448_c0), EC 6.2.1.3
   ATP [cytosol] + CoA [cytosol] + H+ [extracellular space] + Decanoate [extracellular space] → PPi [cytosol] + 2 H+ [cytosol] + AMP [cytosol] + Decanoyl-CoA [cytosol]
   Genes: HFBJIN_10905

31. fatty-acid-CoA ligase (dodecanoate transport via vectoral Co-A coupling) (rxn08449_c0), EC 6.2.1.3
   ATP [cytosol] + CoA [cytosol] + H+ [extracellular space] + ddca [extracellular space] → PPi [cytosol] + 2 H+ [cytosol] + AMP [cytosol] + Lauroyl-CoA [cytosol]
   Genes: HFBJIN_10905

32. fatty-acid-CoA ligase (tetradecanoate transport via vectoral Co-A coupling) (rxn08450_c0), EC 6.2.1.3
   ATP [cytosol] + CoA [cytosol] + H+ [extracellular space] + Myristic acid [extracellular space] → PPi [cytosol] + 2 H+ [cytosol] + AMP [cytosol] + Myristoyl-CoA [cytosol]
   Genes: HFBJIN_10905

33. fatty-acid-CoA ligase (tetradecenoate transport via vectoral Co-A coupling) (rxn08451_c0), EC 6.2.1.3
   ATP [cytosol] + CoA [cytosol] + H+ [extracellular space] + tetradecenoate [extracellular space] → PPi [cytosol] + H+ [cytosol] + AMP [cytosol] + Tetradecenoyl-CoA [cytosol]
   Genes: HFBJIN_10905

34. fatty-acid-CoA ligase (hexadecanoate transport via vectoral Co-A coupling) (rxn08452_c0), EC 6.2.1.3
   ATP [cytosol] + CoA [cytosol] + H+ [extracellular space] + Palmitate [extracellular space] → PPi [cytosol] + 2 H+ [cytosol] + AMP [cytosol] + Palmitoyl-CoA [cytosol]
   Genes: HFBJIN_10905

35. fatty-acid-CoA ligase (hexadecenoate transport via vectoral Co-A coupling) (rxn08453_c0), EC 6.2.1.3
   ATP [cytosol] + CoA [cytosol] + H+ [extracellular space] + hexadecenoate [extracellular space] → PPi [cytosol] + H+ [cytosol] + AMP [cytosol] + Hexadecenoyl-CoA [cytosol]
   Genes: HFBJIN_10905

36. fatty-acid-CoA ligase (octadecanoate transport via vectoral Co-A coupling) (rxn08454_c0), EC 6.2.1.3
   ATP [cytosol] + CoA [cytosol] + H+ [extracellular space] + ocdca [extracellular space] → PPi [cytosol] + 2 H+ [cytosol] + AMP [cytosol] + strcoa [cytosol]
   Genes: HFBJIN_10905

37. fatty-acid-CoA ligase (octadecenoate transport via vectoral Co-A coupling) (rxn08455_c0), EC 6.2.1.3
   ATP [cytosol] + CoA [cytosol] + H+ [extracellular space] + octadecenoate [extracellular space] → PPi [cytosol] + H+ [cytosol] + AMP [cytosol] + Octadecenoyl-CoA [cytosol]
   Genes: HFBJIN_10905

38. fatty-acid-CoA ligase (hexanoate transport via vectoral Co-A coupling) (rxn08456_c0), EC 6.2.1.3
   ATP [cytosol] + CoA [cytosol] + H+ [extracellular space] + Hexanoate [extracellular space] → PPi [cytosol] + 2 H+ [cytosol] + AMP [cytosol] + Hexanoyl-CoA [cytosol]
   Genes: HFBJIN_10905

39. fatty-acid-CoA ligase (octanoate transport via vectoral Co-A coupling) (rxn08457_c0), EC 6.2.1.3
   ATP [cytosol] + CoA [cytosol] + H+ [extracellular space] + octanoate [extracellular space] → PPi [cytosol] + 2 H+ [cytosol] + AMP [cytosol] + Octanoyl-CoA [cytosol]
   Genes: HFBJIN_10905

40. fatty-acid--CoA ligase (octadecynoate) (rxn09447_c0), EC 6.2.1.3
   ATP + CoA + octadecynoate → PPi + AMP + Octadecynoyl-CoA  (cytosol)
   Genes: HFBJIN_10905

41. acyl-coenzyme A ligase (rxn09449_c0), EC 6.2.1.3
   ATP + CoA + ocdca → PPi + H+ + AMP + strcoa  (cytosol)
   Genes: HFBJIN_10905

42. acyl-coenzyme A ligase (rxn09452_c0), EC 6.2.1.3
   ATP + CoA + ddca → PPi + H+ + AMP + Lauroyl-CoA  (cytosol)
   Genes: HFBJIN_10905

43. fatty-acid--CoA ligase (decanoate), peroxisomal (rxn09453_c0), EC 6.2.1.3
   ATP + CoA + Decanoate → PPi + H+ + AMP + Decanoyl-CoA  (cytosol)
   Genes: HFBJIN_10905

44. 1-octanal dehydrogenase (NAD+) (rxn09975_c0), EC 1.2.1.3, 1.1.1.70
   H2O + NAD + octanal ⇌ 2 H+ + NADH + octanoate  (cytosol)
   Genes: HFBJIN_04055 or HFBJIN_10130 or HFBJIN_11770 or HFBJIN_13430 or HFBJIN_25270

45. octanoyl-CoA ligase (rxn09444_c0), EC 6.2.1.3
   ATP + CoA + octanoate → PPi + H+ + AMP + Octanoyl-CoA  (cytosol)
   Genes: HFBJIN_10905

46. fatty aldehyde dehydrogenase (rxn19124_c0), EC 1.2.1.3, 1.1.1.70
   H2O + NAD + 1-Octanal ⇌ 2 H+ + NADH + octanoate  (cytosol)
   Genes: HFBJIN_04055 or HFBJIN_10130 or HFBJIN_11770 or HFBJIN_13430 or HFBJIN_25270

47. fatty-acid--CoA ligase (Iso-C16:1) (rxn10019_c0), EC 6.2.1.3
   ATP + CoA + Fatty acid (Iso-C16:1) ⇌ PPi + H+ + AMP + Iso-C16:1 CoA  (cytosol)
   Genes: HFBJIN_10905

48. fatty-acid--CoA ligase (anteiso-C17:1) (rxn10020_c0), EC 6.2.1.3
   ATP + CoA + Fatty acid (Anteiso-C17:1) ⇌ PPi + H+ + AMP + Anteiso-C17:1 CoA  (cytosol)
   Genes: HFBJIN_10905

49. fatty-acid--CoA ligase (Iso-C17:1) (rxn10021_c0), EC 6.2.1.3
   ATP + CoA + Fatty acid (Iso-C17:1) ⇌ PPi + H+ + AMP + Iso-C17:1 CoA  (cytosol)
   Genes: HFBJIN_10905

50. fatty-acid--CoA ligase (Iso-C14:0) (rxn10404_c0), EC 6.2.1.3
   ATP + CoA + fa1 → PPi + AMP + Iso-C14:0 CoA  (cytosol)
   Genes: HFBJIN_10905

51. fatty-acid--CoA ligase (anteiso-C15:0) (rxn10405_c0), EC 6.2.1.3
   ATP + CoA + fa4 → PPi + AMP + Anteiso-C15:0 CoA  (cytosol)
   Genes: HFBJIN_10905

52. fatty-acid--CoA ligase (Iso-C15:0) (rxn10406_c0), EC 6.2.1.3
   ATP + CoA + fa3 → PPi + AMP + Iso-C15:0 CoA  (cytosol)
   Genes: HFBJIN_10905

53. fatty-acid--CoA ligase (Iso-C16:0) (rxn10407_c0), EC 6.2.1.3
   ATP + CoA + fa6 → PPi + AMP + Iso-C16:0 CoA  (cytosol)
   Genes: HFBJIN_10905

54. fatty-acid--CoA ligase (Iso-C17:0) (rxn10409_c0), EC 6.2.1.3
   ATP + CoA + fa11 → PPi + AMP + Iso-C17:0 CoA  (cytosol)
   Genes: HFBJIN_10905

55. acyl coa transferase (c18:1(c9)) (rxn12282_c0), EC 6.2.1.3
   ATP + CoA + Oleate → PPi + H+ + AMP + cis-octadec-9-enoyl-coa  (cytosol)
   Genes: HFBJIN_10905

56. 3-Butyn-1-al:NAD+ oxidoreductase (rxn33160_c0), EC 1.2.1.3, 1.1.1.70
   H2O + NAD + 3-Butyn-1-al ⇌ 2 H+ + NADH + 3-Butynoate  (cytosol)
   Genes: HFBJIN_04055 or HFBJIN_10130 or HFBJIN_11770 or HFBJIN_13430 or HFBJIN_25270

Genes: HFBJIN_04055, HFBJIN_10130, HFBJIN_11770, HFBJIN_13430, HFBJIN_25270, HFBJIN_10905